# Teichoic acid biosynthesis - Brachybacterium sp. P6-10-X1
KEGG pathway brx00552
Organism: Brachybacterium sp. P6-10-X1 (Prokaryotes > Bacteria > Actinomycetota > Brachybacterium)
Projected from a reference pathway through KEGG orthologs, so not all of it need apply to this organism.
Only part of this genome's gene assignments is listed here.
Class: Metabolism > Glycan biosynthesis and metabolism

Teichoic acids (TAs) are a class of cell surface glycopolymers found in the cell wall of Gram-positive bacteria. They are anionic polymers consisting of glycerol phosphate (GroP) or ribitol phosphate (RboP) repeat units linked by phosphodiester bonds. There are two types of teichoic acids: wall teichoic acid (WTA), which is attached to peptidoglycan by a disaccharide linkage unit, and lipoteichoic acid (LTA), which is attached to the plasma membrane by the Glc-DAG anchor. The repat units of both WTA and LTA may further be modified by glycosyl residues and/or D-alanine esters, generating structural variations.

Reactions
* (GlcNAc)1 (Gro)2 (ManNAc)1 (Rib-ol)1 (*)1 (P)3 (PP-Und)1 + UDP-N-acetyl-D-glucosamine => beta-O-GlcNAcylated WTA. n UDP-N-acetyl-D-glucosamine + G13173 <=> n UDP + beta-O-GlcNAcylated WTA (R12872, EC 2.4.1.355). Catalysed by poly(ribitol-phosphate) beta-N-acetylglucosaminyltransferase: BH708_09755.
* UDP-D-glucose + 1,2-Diacyl-sn-glycerol => alpha-Glc-DAG. UDP-D-glucose + 1,2-Diacyl-sn-glycerol <=> UDP + alpha-Glc-DAG (R12902, EC 2.4.1.337). Catalysed by 1,2-diacylglycerol 3-alpha-glucosyltransferase: BH708_00505.

Other genes on the map
* BH708_13090: transcriptional regulator [K01005; EC 2.7.8.-]
